Path2Models BMID000000140249: Phenylalanine metabolism
Organism: Granulicella mallensis (strain ATCC BAA-1857 / DSM 23137 / MP5ACTX8)
9 reactions and 8 genes.
The model assigns no subsystems; reactions are grouped by the KEGG pathway of their KEGG reaction, so a group may be only a fragment of its pathway. Arrows are two-way because the pipeline did not curate directions.

1. Phenylacetate:CoA ligase (MNXR4073_i), EC 6.2.1.-, 6.2.1.30
   diphosphate(3-) + AMP + phenylacetyl-CoA(4-) <=> CoA + ATP + phenylacetate  (intracellular)
   Genes: AciX8_1131
   KEGG R02539

2. L-Phenylalanine:2-oxoglutarate aminotransferase (MNXR32168_i), EC 2.6.1.1, 2.6.1.24, 2.6.1.42, 2.6.1.5, 2.6.1.57, 2.6.1.58, 2.6.1.60, 2.6.1.7, 2.6.1.9
   2-oxoglutarate + L-phenylalanine <=> keto-phenylpyruvate + L-glutamate  (intracellular)
   Genes: AciX8_1009 or AciX8_2103
   KEGG R00694

3. Phenylpyruvate:oxygen oxidoreductase (hydroxylating,decarboxylating) (MNXR4405_i), EC 1.13.11.27
   CO(2) + (2-hydroxyphenyl)acetate <=> keto-phenylpyruvate + dioxygen  (intracellular)
   Genes: AciX8_0629
   KEGG R01372

4. L-Phenylalanine,tetrahydrobiopterin:oxygen oxidoreductase (4-hydroxylating) (MNXR4243_i), EC 1.14.16.1
   5,6,7,8-tetrahydrobiopterin + dioxygen + L-phenylalanine <=> H2O + D-erythro-7,8-dihydrobiopterin + L-tyrosine zwitterion  (intracellular)
   Genes: AciX8_2764
   KEGG R01795

5. L-Phenylalanine:oxygen 2-oxidoreductase (decarboxylating) (MNXR59176_i), EC 1.11.1.21, 1.11.1.7
   dioxygen + L-phenylalanine <=> CO(2) + 2-phenylacetamide  (intracellular)
   Genes: AciX8_3446
   KEGG R00698

6. L-Phenylalanine:oxygen oxidoreductase (deaminating) (MNXR10200_i), EC 1.4.3.2
   H2O + dioxygen + L-phenylalanine <=> NH4(+) + keto-phenylpyruvate + hydrogen peroxide  (intracellular)
   Genes: AciX8_1009 or AciX8_2103
   KEGG R00689

7. L-phenylalanine:NAD+ oxidoreductase (deaminating) (MNXR7121_i), EC 1.4.1.20, 1.4.1.9
   H2O + NAD(+) + L-phenylalanine <=> H(+) + NADH(2-) + NH4(+) + keto-phenylpyruvate  (intracellular)
   Genes: AciX8_1009 or AciX8_2103
   KEGG R00688

8. (S)-3-hydroxyacyl-CoA:NAD+ oxidoreductase (MNXR60328_i), EC 1.1.1.157, 1.1.1.35
   H(+) + NADH(2-) + 3-oxoadipyl-CoA(5-) <=> 3-hydroxyadipyl-CoA + NAD(+)  (intracellular)
   Genes: AciX8_1578 or AciX8_2061
   KEGG R06941

9. L-phenylalanine:pyruvate aminotransferase (MNXR8072_i), EC 2.6.1.58
   pyruvate + L-phenylalanine <=> keto-phenylpyruvate + L-alanine zwitterion  (intracellular)
   Genes: AciX8_1009 or AciX8_2103
   KEGG R00692

Genes: AciX8_1131, AciX8_0629, AciX8_1009, AciX8_2103, AciX8_2764, AciX8_3446, AciX8_1578, AciX8_2061